output_orthofinder_from_HS (PaulineGHG/aucomana): purine nucleobases degradation II (anaerobic)
Organism: an organism or community that the file does not name
12 reactions and 19 genes.

1. propionate kinase (ACETATEKIN-RXN)
   ATP + acetate <=> ADP + acetyl phosphate  (cytosol)
   Genes: (SF3155) or (SF2372)

2. phosphate acetyltransferase (PHOSACETYLTRANS-RXN)
   phosphate + acetyl-CoA <=> acetyl phosphate + CoA  (cytosol)
   Genes: (SF2373) or (SF2586)

3. L-serine ammonia-lyase (RXN-15125)
   L-serine => H2O + 2-aminoprop-2-enoate  (cytosol)
   Genes: (SF3152) or (SF2811) or (SF1414)

4. xanthine dehydrogenase (RXN-8751)
   hypoxanthine + H2O + NAD+ <=> 6,8-dihydroxypurine + NADH + H+  (cytosol)
   Genes: (SF2868) or (SF2869) or (SF2870)

5. xanthine dehydrogenase (RXN-8752)
   6,8-dihydroxypurine + H2O + NAD+ => urate + NADH + H+  (cytosol)
   Genes: (SF2868) or (SF2869) or (SF2870)

6. xanthine dehydrogenase (RXN0-901)
   xanthine + H2O + NAD+ <=> urate + NADH + H+  (cytosol)
   Genes: (SF2868) or (SF2869) or (SF2870)

7. xanthine dehydrogenase (RXN-8753)
   purine + H2O + NAD+ => 8-hydroxypurine + NADH + H+  (cytosol)
   Genes: (SF2868) or (SF2869) or (SF2870)

8. formate dehydrogenase H, alpha subunit, selenocysteine-containing (1.2.1.2-RXN)
   formate + NAD+ <=> CO2 + NADH  (cytosol)
   Genes: (SF1749) or (SF1750) or (SF3968) or (SF1751) or (SF3969) or (SF3970)

9. formyltetrahydrofolate deformylase (FORMYLTHFDEFORMYL-RXN)
   an N10-formyltetrahydrofolate + H2O => a tetrahydrofolate + formate + H+  (cytosol)
   Genes: SF1232

10. serine hydroxymethyltransferase (GLYOHMETRANS-RXN)
   L-serine + a tetrahydrofolate <=> a 5,10-methylenetetrahydrofolate + glycine + H2O  (cytosol)
   Genes: SF2598

11. methylenetetrahydrofolate dehydrogenase/methenyltetrahydrofolate cyclohydrolase (METHYLENETHFDEHYDROG-NADP-RXN)
   a 5,10-methylenetetrahydrofolate + NADP+ <=> a 5,10-methenyltetrahydrofolate + NADPH  (cytosol)
   Genes: SF0460

12. methylenetetrahydrofolate dehydrogenase/methenyltetrahydrofolate cyclohydrolase (METHENYLTHFCYCLOHYDRO-RXN)
   a 5,10-methenyltetrahydrofolate + H2O <=> an N10-formyltetrahydrofolate + H+  (cytosol)
   Genes: SF0460